Ubiquinone and other terpenoid-quinone biosynthesis in Acinetobacter baumannii MSP4 16
Subsystem of AGORA2 Acinetobacter baumannii MSP4 16, a genome-scale metabolic model of Acinetobacter baumannii MSP4 16, version 2.01. It holds 20 reactions and 8 genes.

1. S-adenosylmethione:2-demthylmenaquinone methyltransferase (menaquinone 8)
   2-Demethylmenaquinone 8 + S-Adenosyl-L-methionine <=> S-Adenosyl-L-homocysteine + H+ + Menaquinone 8  (cytosol)
   Genes: 1278070.3.197.peg

2. 3-demethylubiquinone-9 3-o-methyltransferase, EC 2.1.1.64
   S-Adenosyl-L-methionine + 2-Octaprenyl-3-methyl-5-hydroxy-6-methoxy-1,4-benzoquinone <=> S-Adenosyl-L-homocysteine + Ubiquinone-8  (cytosol)
   Genes: 1278070.3.2379_11.peg or 1278070.3.2379_11.peg

3. Chorismate pyruvate lyase, EC 4.1.3.40
   chorismate => 4-hydroxybenzoate + Pyruvate  (cytosol)
   Genes: 1278070.3.3304_1.peg

4. Hydroxybenzoate octaprenyltransferase, EC 2.5.1.39
   4-hydroxybenzoate + all-trans-Octaprenyl diphosphate => 3-Octaprenyl-4-hydroxybenzoate + Diphosphate  (cytosol)
   Genes: 1278070.3.3305_4.peg

5. Octaprenyl-hydroxybenzoate decarboxylase, EC 4.1.1.-
   3-Octaprenyl-4-hydroxybenzoate + H+ => 2-Octaprenylphenol + CO2  (cytosol)
   Genes: 1278070.3.200_7.peg

6. R04987, EC 1.14.13.-
   2-Octaprenylphenol + H+ + NADPH + O2 => 2-Octaprenyl-6-hydroxyphenol + H2O + NADP+  (cytosol)
   Genes: 1278070.3.3441.peg

7. 2-octaprenyl-6-hydroxyphenol methylase, EC 2.1.1.222, 2.1.1.64
   2-Octaprenyl-6-hydroxyphenol + S-Adenosyl-L-methionine => 2-Octaprenyl-6-methoxyphenol + S-Adenosyl-L-homocysteine + H+  (cytosol)
   Genes: 1278070.3.2379_11.peg or 1278070.3.2379_11.peg

8. 2-octaprenyl-6-methoxyphenol hydroxylase, EC 1.14.13.-
   2-Octaprenyl-6-methoxyphenol + O2 => 2-Octaprenyl-6-methoxy-1,4-benzoquinone + H2O  (cytosol)
   Genes: 1278070.3.3440.peg

9. 2-octaprenyl-6-methoxyphenol hydroxylase (anaerobic), EC 1.14.13.-
   2-Octaprenyl-6-methoxyphenol + 2 ATP + 3 H2O + NAD+ => 2-Octaprenyl-6-methoxy-1,4-benzoquinol + 2 ADP + 3 H+ + NADH + 2 phosphate  (cytosol)

10. 2-Octaprenyl-6-methoxy-benzoquinol methylase, EC 2.1.1.201
   2-Octaprenyl-6-methoxy-1,4-benzoquinol + S-Adenosyl-L-methionine => 2-Octaprenyl-3-methyl-6-methoxy- 1,4-benzoquinol + S-Adenosyl-L-homocysteine + H+  (cytosol)

11. 2-Octaprenyl-3-methyl-6-methoxy-1,4-benzoquinol hydroxylase (anaerobic), EC 1.14.13.-
   2-Octaprenyl-3-methyl-6-methoxy- 1,4-benzoquinol + 2 ATP + 3 H2O + NAD+ => 2-Octaprenyl-3-methyl-5-hydroxy-6-methoxy-1,4-benzoquinol + 2 ADP + 3 H+ + NADH + 2 phosphate  (cytosol)

12. 3-Dimethylubiquinonol 3-methyltransferase, EC 2.1.1.64
   2-Octaprenyl-3-methyl-5-hydroxy-6-methoxy-1,4-benzoquinol + S-Adenosyl-L-methionine => S-Adenosyl-L-homocysteine + H+ + Ubiquinol-8  (cytosol)

13. 2-Octaprenylphenol hydroxylase (anaerobic)
   2-Octaprenylphenol + 2 ATP + 3 H2O + NAD+ => 2-Octaprenyl-6-hydroxyphenol + 2 ADP + 3 H+ + NADH + 2 phosphate  (cytosol)

14. 2 succinyl 6 hydroxy 2 4 cyclohexadiene 1 carboxylate synthase, EC 4.2.99.20, 2.2.1.9
   2-Oxoglutarate + H+ + Isochorismate <=> 2-Succinyl-6-hydroxy-2,4-cyclohexadiene-1-carboxylate + CO2 + Pyruvate  (cytosol)

15. O-succinylbenzoate-CoA synthase, EC 4.2.1.-
   2-Succinyl-6-hydroxy-2,4-cyclohexadiene-1-carboxylate => H2O + o-Succinylbenzoate  (cytosol)

16. o-succinylbenzoate-CoA ligase, EC 6.2.1.26
   ATP + CoA + o-Succinylbenzoate => AMP + Diphosphate + O-Succinylbenzoyl-CoA  (cytosol)

17. naphthoate synthase, EC 4.1.3.36
   O-Succinylbenzoyl-CoA => CoA + 1,4-Dihydroxy-2-naphthoate  (cytosol)

18. 1,4-dihydroxy-2-naphthoate octaprenyltransferase, EC 2.5.1.74
   1,4-Dihydroxy-2-naphthoate + H+ + all-trans-Octaprenyl diphosphate => 2-Demethylmenaquinol 8 + CO2 + Diphosphate  (cytosol)

19. S-adenosylmethione:2-demthylmenaquinole methyltransferase (menaquinone 8), EC 2.1.1.163
   2-Demethylmenaquinol 8 + S-Adenosyl-L-methionine => S-Adenosyl-L-homocysteine + H+ + Menaquinol 8  (cytosol)

20. isochorismate synthase, EC 5.4.99.6
   chorismate <=> Isochorismate  (cytosol)
   Genes: G347_RS35680

Genes: 1278070.3.3440.peg, 1278070.3.197.peg, 1278070.3.3304_1.peg, 1278070.3.2379_11.peg, 1278070.3.3305_4.peg, G347_RS35680, 1278070.3.3441.peg, 1278070.3.200_7.peg